Cyanoamino acid metabolism in Moorella thermoacetica (strain ATCC 39073)
Subsystem of Path2Models BMID000000141240, a genome-scale metabolic model of Moorella thermoacetica (strain ATCC 39073). It holds 3 reactions and 5 genes.
The model assigns no subsystems; reactions are grouped by the KEGG pathway of their KEGG reaction, so a group may be only a fragment of its pathway. Arrows are two-way because the pipeline did not curate directions.

1. 5,10-Methylenetetrahydrofolate:glycine hydroxymethyltransferase, EC 2.1.2.1
   (6R)-5,10-methylenetetrahydrofolate + H2O + glycine ⇌ L-serine + (6S)-5,6,7,8-tetrahydrofolate  (intracellular)
   Genes: Moth_2390 or Moth_1945 or MetaCyc_GH0A_2475_MONOMER
   KEGG R00945

2. L-aspartate:ammonia ligase (AMP-forming), EC 6.3.1.1, 6.3.5.4
   H(+) + diphosphate(3-) + AMP + L-asparagine zwitterion ⇌ NH4(+) + ATP + L-aspartate(1-)  (intracellular)
   Genes: Moth_1299 or MetaCyc_GH0A_1353_MONOMER
   KEGG R00483

3. L-Asparagine amidohydrolase, EC 3.5.1.1, 3.5.1.38, 3.5.5.4
   NH4(+) + L-aspartate(1-) ⇌ L-asparagine zwitterion + H2O  (intracellular)
   Genes: Moth_1299
   KEGG R00485